2775506928_genes (wtscott31/megasphaera-mjr8396c-gem): lipid IVA biosynthesis (Vibrio cholerae serogroup O1 El Tor)
Organism: an organism or community that the file does not name
6 reactions and 5 genes.

reaction | equation | compartment | EC | gene rule | PMID
(R)-3-Hydroxytetradecanoly-[acyl-carrier-protein]:UDP-N-acetyl-glucosamine 3-O-(3-hydroxytetradecanoyl)transferase | UDP-N-acetylglucosamine + HMA -> UDP-3-O-(beta-hydroxymyristoyl)-N-acetylglucosamine + ACP | cytosol | 2.3.1.129 | 2776381783 | -
UDP-3-O-[(3R)-3-hydroxymyristoyl]-N-acetylglucosamine amidohydrolase | H2O + UDP-3-O-(beta-hydroxymyristoyl)-N-acetylglucosamine <-> Acetate + UDP-3-O-(beta-hydroxymyristoyl)-D-glucosamine | cytosol | 3.5.1.108 | 2776381785 | -
(3R)-3-hydroxymyristoyl-[acyl-carrier protein]:UDP-3-O-[(3R)-3-hydroxymyristoyl]-alpha-D-glucosamine N-acetyltransferase | UDP-3-O-(beta-hydroxymyristoyl)-D-glucosamine + HMA -> H+ + UDP-2,3-bis(3-hydroxytetradecanoyl)glucosamine + ACP | cytosol | 2.3.1.191 | 2776382017 | -
UDP-2,3-bis[(3R)-3-hydroxymyristoyl]-alpha-D-glucosamine 2,3-bis[(3R)-3-hydroxymyristoyl]-beta-D-glucosaminyl 1-phosphate phosphohydrolase | H2O + UDP-2,3-bis(3-hydroxytetradecanoyl)glucosamine -> 2 H+ + UMP + Lipid X | cytosol | 3.6.1.54 | - | -
UDP-2,3-bis(3-hydroxytetradecanoyl)glucosamine:2,3-bis-(3-hydroxytetradecanoyl)-alpha-D-glucosaminyl-1-phosphate 2,3-bis(3-hydroxytetradecanoyl)-glucosaminyltransferase | UDP-2,3-bis(3-hydroxytetradecanoyl)glucosamine + Lipid X <-> UDP + Lipid A disaccharide | cytosol | 2.4.1.182 | 2776381781 | -
ATP:2,3,2',3'-tetrakis(3-hydroxytetradecanoyl)-D-glucosaminyl-beta-D-1,6-glucosaminyl-alpha-phosphate 4-O'-phosphotransferase | ATP + Lipid A disaccharide -> H+ + ADP + Lipid IV(A) | cytosol | 2.7.1.130 | 2776381778 | -